One subsystem of Path2Models BMID000000141849, a genome-scale metabolic model of Staphylothermus marinus (strain ATCC 43588 / DSM 3639 / F1): 3 reactions and 1 gene.
The model assigns no subsystems; reactions are grouped by the KEGG pathway of their KEGG reaction, so a group may be only a fragment of its pathway. Arrows are two-way because the pipeline did not curate directions.

- CoA + 5-methyl-3-oxo-4-hexenoyl-CoA <-> acetyl-CoA(4-) + 3-methylbut-2-enoyl-CoA in the intracellular. 3-methylcrotonyl-CoA:acetyl-CoA C-acyltransferase (EC 2.3.1.16), encoded by SMAR_RS07405 [Smar_1425].
- CoA + 7-methyl-3-oxooct-6-enoyl-CoA OK <-> acetyl-CoA(4-) + 5-methylhex-4-enoyl-CoA in the intracellular. 7-methyl-3-oxo-6-octenoyl-CoA:acetyl-CoA C-acyltransferase (EC 2.3.1.-, 2.3.1.16), encoded by SMAR_RS07405 [Smar_1425].
- geranial <-> neral in the intracellular. R08099, no gene assigned.

Subsystem: Geraniol degradation